# Sulfur cycle - Candidatus Hodgkinia cicadicola Dsem
KEGG pathway hci01320
Organism: Candidatus Hodgkinia cicadicola Dsem (Prokaryotes > Bacteria > Alphaproteobacteria > Hodgkinia)
Projected from a reference pathway through KEGG orthologs, so not all of it need apply to this organism.
Only part of this genome's gene assignments is listed here.
Class: Pathway map

Reactions:
- 3'-Phosphoadenylyl sulfate => Sulfite. Thioredoxin + 3'-Phosphoadenylyl sulfate <=> Thioredoxin disulfide + Sulfite + Adenosine 3',5'-bisphosphate (R02021, EC 1.8.4.8). Catalysed by phosphoadenosine phosphosulfate reductase: cysH (HCDSEM_162).
- Sulfite => Hydrogen sulfide. Hydrogen sulfide + 3 NADP+ + 3 H2O <=> Sulfite + 3 NADPH + 3 H+ (R00858, EC 1.8.1.2). Catalysed by sulfite reductase (NADPH) hemoprotein beta-component: cysI (HCDSEM_117).
- Hydrogen sulfide => L-Cysteine. O-Acetyl-L-serine + Hydrogen sulfide <=> L-Cysteine + Acetate (R00897, EC 2.5.1.47). Catalysed by cysteine synthase: cysK (HCDSEM_110).

Modules complete in this genome:
- Cysteine biosynthesis, serine => cysteine (M00021)
